Oxidative Phosphorylation in Xylella fastidiosa
Subsystem of KBase model GCF_001456315.1, a genome-scale metabolic model of Xylella fastidiosa. It holds 3 reactions and 11 genes.
The model file names no subsystems; reactions are grouped by the subsystem or pathway that their identifiers have in BiGG, VMH, KEGG or MetaCyc, so a group may be only a fragment of its pathway.

1. succinate dehyrdogenase
   FADH2 + Ubiquinone-8 -> FAD + H+ + Ubiquinol-8  (cytosol)
   Genes: (XFHB_RS10795 and XFHB_RS10800) or XFHB_RS10810 or XFHB_RS10805

2. glycerol-3-phosphate dehydrogenase (menaquinone-8), EC 1.1.99.5
   Glycerol-3-phosphate + Menaquinone 8 -> Glycerone-phosphate + Menaquinol 8  (cytosol)
   Genes: XFHB_RS09225

3. cytochrome oxidase bd (menaquinol-8: 2 protons)
   0.5 O2 [cytosol] + 2 H+ [cytosol] + Menaquinol 8 [cytosol] -> H2O [cytosol] + 2 H+ [extracellular space] + Menaquinone 8 [cytosol]
   Genes: XFHB_RS11495 or XFHB_RS04135 or XFHB_RS11500 or XFHB_RS04125 or XFHB_RS10810 or XFHB_RS04120 or XFHB_RS04130

Genes: XFHB_RS10795, XFHB_RS10800, XFHB_RS10810, XFHB_RS10805, XFHB_RS09225, XFHB_RS11495, XFHB_RS04135, XFHB_RS11500, XFHB_RS04125, XFHB_RS04120, XFHB_RS04130